Cardiolipin Biosynthesis CL(13:0/i-15:0/21:0/25:0) (SMP0197840)

Organism: Homo sapiens
Category: Metabolite Pathway / Metabolic

Description:
Cardiolipin (CL) is an important component of the inner mitochondrial membrane where it constitutes about 20% of the total lipid composition. It is essential for the optimal function of numerous enzymes that are involved in mitochondrial energy metabolism (Wikipedia). Cardiolipin biosynthesis occurs mainly in the mitochondria, but there also exists an alternative synthesis route for CDP-diacylglycerol that takes place in the endoplasmic reticulum. This second route may supplement this pathway. All membrane-localized enzymes are coloured dark green in the image. First, dihydroxyacetone phosphate (or glycerone phosphate) from glycolysis is used by the cytosolic enzyme glycerol-3-phosphate dehydrogenase [NAD(+)] to synthesize sn-glycerol 3-phosphate. Second, the mitochondrial outer membrane enzyme glycerol-3-phosphate acyltransferase esterifies an acyl-group to the sn-1 position of sn-glycerol 3-phosphate to form 1-acyl-sn-glycerol 3-phosphate (lysophosphatidic acid or LPA). Third, the enzyme 1-acyl-sn-glycerol-3-phosphate acyltransferase converts LPA into phosphatidic acid (PA or 1,2-diacyl-sn-glycerol 3-phosphate) by esterifying an acyl-group to the sn-2 position of the glycerol backbone. PA is then transferred to the inner mitochondrial membrane to continue cardiolipin synthesis. Fourth, magnesium-dependent phosphatidate cytidylyltransferase catalyzes the conversion of PA into CDP-diacylglycerol. Fifth, CDP-diacylglycerol--glycerol-3-phosphate 3-phosphatidyltransferase synthesizes phosphatidylglycerophosphate (PGP). Sixth, phosphatidylglycerophosphatase and protein-tyrosine phosphatase dephosphorylates PGP to form phosphatidylglycerol (PG). Last, cardiolipin synthase catalyzes the synthesis of cardiolipin by transferring a phosphatidyl group from a second CDP-diacylglycerol to PG. It requires a divalent metal cation cofactor.

References:
PMID 16678169, PMID 21173190, PMID 22409430, PMID 18238778, PMID 24549054, PMID 7772607, PMID 14702039, PMID 17974005